One subsystem of 1408268.58 (emmamglass/PATHGENN), a genome-scale metabolic model of Corynebacterium ulcerans FRC58: 13 reactions and 11 genes.
The model file names no subsystems; reactions are grouped by the subsystem or pathway that their identifiers have in BiGG, VMH, KEGG or MetaCyc, so a group may be only a fragment of its pathway.
Gene identifiers with a prefix, such as cul:CULC22_01412, appear to be sequence matches in KEGG and can belong to other species.

reaction | equation | compartment | EC | gene rule | PMID
1-Deoxy-D-xylulose-5-phosphate isomeroreductase | 2-C-methyl-D-erythritol4-phosphate + NADP ⇌ 1-deoxy-D-xylulose5-phosphate + NADPH + H+ | cytosol | 1.1.1.267 | cul:CULC22_01412 | -
2-C-methyl-D-erythritol 2,4-cyclodiphosphate synthase | 2-C-methyl-D-erythritol2-4-cyclodiphosphate + CMP → 2-phospho-4--cytidine5-diphospho-2-C-methyl-D-erythritol | cytosol | 4.6.1.12 | cul:CULC22_01987 | -
Cdp-Me Kinase | 4--cytidine5-diphospho-2-C-methyl-D-erythritol + ATP ⇌ ADP + H+ + 2-phospho-4--cytidine5-diphospho-2-C-methyl-D-erythritol | cytosol | 2.7.1.148 | cuq:Cul210931_0726 | -
(E)-4-hydroxy-3-methylbut-2-en-1-yl-diphosphate:oxidized ferredoxin | 2 H+ + 2-C-methyl-D-erythritol2-4-cyclodiphosphate + 2 Reducedferredoxin ⇌ H2O + 1-Hydroxy-2-methyl-2-butenyl 4-diphosphate + 2 Oxidizedferredoxin | cytosol | 1.17.7.1 | cul:CULC22_01410 | -
(E)-4-hydroxy-3-methylbut-2-en-1-yl diphosphate reductase | 1-Hydroxy-2-methyl-2-butenyl 4-diphosphate + NADH + H+ → H2O + NAD + DMAPP | cytosol | 1.17.1.2 | cuq:Cul210931_0790 or mtho:MOTHE_c13140 | -
(2E,6E)-farnesyl diphosphate synthetase | DMAPP + Isopentenyldiphosphate → PPi + H+ + Geranyldiphosphate | cytosol | 2.5.1.1 | cuc:CULC809_01511 | -
(2E,6E)-farnesyl diphosphate synthase | Isopentenyldiphosphate + Geranyldiphosphate → Farnesyldiphosphate + PPi + H+ | cytosol | 2.5.1.10 | cuc:CULC809_01511 | -
Trans,Trans-Farnesyl-Diphosphate:Isopentenyl-Diphosphate Farnesyltranstransferase | Isopentenyldiphosphate + Farnesyldiphosphate → Geranylgeranyl diphosphate + PPi + H+ | cytosol | 2.5.1.29 | cuc:CULC809_01511 | -
Heppp Synthase | 4 Isopentenyldiphosphate + Farnesyldiphosphate → all-trans-Heptaprenyl diphosphate + 4 PPi + 4 H+ | cytosol | 2.5.1.30 | cul:CULC22_00353 | -
Z-farnesyl diphosphate synthase | Isopentenyldiphosphate + Geranyldiphosphate → (2Z,6E)-Farnesyl diphosphate + PPi + H+ | cytosol | 2.5.1.68 | cuc:CULC809_00769 | -
Isopentenylpyrophosphate Isomerase | Isopentenyldiphosphate ⇌ DMAPP | cytosol | 5.3.3.2 | cul:CULC22_01639 | -
(E)-4-hydroxy-3-methylbut-2-en-1-yl diphosphate reductase | NADPH + H+ + 1-Hydroxy-2-methyl-2-butenyl 4-diphosphate → H2O + NADP + Isopentenyldiphosphate | cytosol | 1.17.1.2 | cuq:Cul210931_0790 or mtho:MOTHE_c13140 | -
Di-Trans,Poly-Cis-Decaprenyl-Diphosphate:Isopentenyl-Diphosphate | trans,trans,cis-Geranylgeranyl diphosphate + 7 Isopentenyldiphosphate → 7 PPi + 7 H+ + Bactoprenyl diphosphate | cytosol | 2.5.1.31 | cul:CULC22_01621 | -

Genes: cuc:CULC809_01511, cul:CULC22_01639, cul:CULC22_01412, cuc:CULC809_00769, cul:CULC22_01987, cuq:Cul210931_0790, mtho:MOTHE_c13140, cul:CULC22_01621, cul:CULC22_01410, cul:CULC22_00353, cuq:Cul210931_0726

Subsystem: Terpenoid backbone biosynthesis